Vitamin B6 metabolism in Mycobacterium leprae TN
Subsystem of KBase model GCF_000195855.1, a genome-scale metabolic model of Mycobacterium leprae TN. It holds 6 reactions and 6 genes.
The model file names no subsystems; reactions are grouped by the subsystem or pathway that their identifiers have in BiGG, VMH, KEGG or MetaCyc, so a group may be only a fragment of its pathway.

1. D-erythrose 4-phosphate:NAD+ oxidoreductase (rxn01331_c0), EC 1.2.1.72
   H2O + NAD + D-Erythrose4-phosphate → NADH + 2 H+ + 4-Phosphoerythronate  (cytosol)
   Genes: ML0570
   KEGG R01825

2. Pyridoxamine-5'-phosphate:oxygen oxidoreductase (deaminating) (rxn00208_c0), EC 1.4.3.5
   H2O + O2 + Pyridoxamine phosphate → NH3 + Pyridoxal phosphate + H2O2  (cytosol)
   Genes: ML2131
   KEGG R00277

3. O-Phospho-4-hydroxy-L-threonine phospho-lyase (adding water) (rxn03446_c0), EC 4.2.3.1
   H2O + 4-(Phosphonooxy)-threonine → Phosphate + 4-Hydroxy-L-threonine  (cytosol)
   Genes: ML1130
   KEGG R05086

4. Pyridoxal 5-phosphate synthase (rxn05144_c0)
   L-Glutamine + Glyceraldehyde3-phosphate + D-Ribulose5-phosphate → 3 H2O + Phosphate + Pyridoxal phosphate + L-Glutamate + H+  (cytosol)
   Genes: ML0474 or ML0450

5. O-Phospho-4-hydroxy-L-threonine:2-oxoglutarate aminotransferase (rxn03445_c0), EC 2.6.1.52
   2-Oxoglutarate + 4-(Phosphonooxy)-threonine ⇌ L-Glutamate + 2-Oxo-3-hydroxy-4-phosphobutanoate  (cytosol)
   Genes: ML2136
   KEGG R05085

6. Pyridoxine 5-phosphate:oxygen oxidoreductase (deaminating) (rxn00209_c0), EC 1.4.3.5
   O2 + Pyridoxine phosphate → Pyridoxal phosphate + H2O2  (cytosol)
   Genes: ML2131
   KEGG R00278